modelKMX_EST (edkerk/pcSecYeastSpecies): Reactions with no subsystem (part 28 of 107)
Organism: an organism or community that the file does not name
17129 reactions and 738 genes.

reaction | equation | compartment | EC | gene rule | PMID
KLMA 40467 ERAD sec Dsk2p Rad23p Uba1p complex | KLMA 40467 misf G6 -> KLMA 40467 misfolding | cytoplasm | - | - | -
KLMA_40467_degradation_misfolding_c | KLMA 40467 misfolding -> KLMA 40467 subunit | cytoplasm | - | - | -
r_KLMA_40467_subunit_degradation | 92 ATP + 92 H2O + KLMA 40467 subunit -> 92 H+ + 92 ADP + 92 phosphate + 6 L-glycine + 4 L-serine + 3 L-glutamate + 2 L-glutamine + L-aspartate + 10 L-alanine + 2 L-asparagine + 4 L-arginine + 7 L-threonine + 3 L-tryptophan + 3 L-methionine + 3 L-leucine + 9 L-isoleucine + 5 L-lysine + L-proline + 2 L-histidine + 2 L-phenylalanine + 5 L-tyrosine | cytoplasm | - | - | -
KLMA_40467_cycle_accumulation | KLMA_40467_misf -> KLMA_40467_misf2 | endoplasmic reticulum | - | - | -
KLMA_40467 Mature | KLMA_40467[Golgi] -> KLMA 40467 mature[Golgi] | Golgi | - | - | -
KLMA_40468_ERAD2B | KLMA_40468_misf -> KLMA_40468_misf_G1 | endoplasmic reticulum | - | - | -
KLMA_40468_ER no real function3 | KLMA_40468_misf_G1 -> KLMA_40468_misf_G2 | endoplasmic reticulum | - | - | -
KLMA_40468_ER no real function4 | KLMA_40468_misf_G2 -> KLMA_40468_misf_G3 | endoplasmic reticulum | - | - | -
KLMA 40468 GPImisfoldII | KLMA_40468_misf_G3 -> KLMA_40468_misf_G4 | endoplasmic reticulum | - | - | -
KLMA_40468_Survaliancecplx formation of misfoled protein_Yos9p_Hrd3p_Hrd1p_Usa1p_Der1p | KLMA_40468_misf_G4 -> KLMA_40468_misf_G5 | endoplasmic reticulum | - | - | -
KLMA 40468 ERAD sec Dsk2p Rad23p Uba1p complex | KLMA 40468 misf G6 -> KLMA 40468 misfolding | cytoplasm | - | - | -
KLMA_40468_degradation_misfolding_c | KLMA 40468 misfolding -> KLMA 40468 subunit | cytoplasm | - | - | -
r_KLMA_40468_subunit_degradation | 66 ATP + 66 H2O + KLMA 40468 subunit -> 66 H+ + 66 ADP + 66 phosphate + 4 L-glycine + 3 L-serine + L-glutamate + 2 L-glutamine + 4 L-alanine + 2 L-asparagine + L-arginine + L-cysteine + L-methionine + 2 L-leucine + 5 L-valine + 4 L-isoleucine + 4 L-lysine + 3 L-proline + 3 L-histidine + 9 L-phenylalanine + 3 L-tyrosine | cytoplasm | - | - | -
KLMA_40468_cycle_accumulation | KLMA_40468_misf -> KLMA_40468_misf2 | endoplasmic reticulum | - | - | -
KLMA_40468 Mature | KLMA_40468[Golgi] -> KLMA 40468 mature[Golgi] | Golgi | - | - | -
KLMA_40470 folding into m | KLMA 40470 peptide -> KLMA 40470 folding | mitochondrion | - | - | -
KLMA_40470 Misfolding | KLMA 40470 folding -> KLMA 40470 misfolding | mitochondrion | - | - | -
KLMA_40470 Misfolding | KLMA 40470 misfolding -> KLMA 40470 subunit | mitochondrion | - | - | -
KLMA 40471 GPI G6 M9 ERAD2B | KLMA_40471_GPI_G6_M9_misf -> KLMA_40471_GPI_G6_M9_misf_G1 | endoplasmic reticulum | - | - | -
KLMA 40471 GPI G6 M9 sec Cue1p Ubc6p Ubc7p Hrd1p Hrd3p Der1p complex | KLMA_40471_GPI_G6_M9_misf_G4 -> KLMA_40471_GPI_G6_M9_misf_G5 | endoplasmic reticulum | - | - | -
KLMA 40471 GPI G6 M9 ERADM2 sec Cue1p Ubc6p Ubc7p Doa10p complex | KLMA_40471_GPI_G6_M9_misf_G4 -> KLMA_40471_GPI_G6_M9_misf_G5 | endoplasmic reticulum | - | - | -
KLMA_40471_degradation_misfolding_c | KLMA 40471 misfolding -> KLMA 40471 subunit | cytoplasm | - | - | -
r_KLMA_40471_subunit_degradation | 317 ATP + 317 H2O + KLMA 40471 subunit -> 317 H+ + 317 ADP + 317 phosphate + 19 L-glycine + 15 L-serine + 12 L-glutamate + 11 L-glutamine + 14 L-aspartate + 14 L-alanine + 8 L-asparagine + 10 L-arginine + 9 L-threonine + L-cysteine + 2 L-tryptophan + 4 L-methionine + 34 L-leucine + 15 L-valine + 14 L-isoleucine + 19 L-lysine + 13 L-proline + 5 L-histidine + 15 L-phenylalanine + 11 L-tyrosine | cytoplasm | - | - | -
KLMA 40471 GPI G6 M9 cycle accumulation | KLMA_40471_GPI_G6_M9_misf -> KLMA_40471_GPI_G6_M9_misf2 | endoplasmic reticulum | - | - | -
KLMA 40471 GPI G6 M8 GLNG Golgi N linked glycosylation I sec Och1p complex | GDP-alpha-D-mannose[Golgi] + KLMA 40471 GPI G6 M8[Golgi] -> GDP[Golgi] + KLMA 40471 GPI G6 M8 GNG G1[Golgi] | Golgi | - | - | -
KLMA 40471 GPI G6 M8 GLNG Golgi N linked glycosylation II sec MPOLI complex | GDP-alpha-D-mannose[Golgi] + KLMA 40471 GPI G6 M8 GNG G1[Golgi] -> GDP[Golgi] + KLMA 40471 GPI G6 M8 GNG G2[Golgi] | Golgi | - | - | -
KLMA 40471 GPI G6 M8 GLNG Golgi N linked glycosylation III sec MPoLII complex | 7.8 GDP-alpha-D-mannose[Golgi] + KLMA 40471 GPI G6 M8 GNG G2[Golgi] -> 7.8 GDP[Golgi] + KLMA 40471 GPI G6 M8 GNG G3[Golgi] | Golgi | - | - | -
KLMA 40471 GPI G6 M8 GLNG Golgi N linked glycosylation II sec Mnn1p Mnn2p Mnn5p complex | GDP-alpha-D-mannose[Golgi] + KLMA 40471 GPI G6 M8 GNG G3[Golgi] -> GDP[Golgi] + KLMA 40471 GPI G6 M8 GNG G4[Golgi] | Golgi | - | - | -
KLMA_40471_GPI_G6_M8_GNG_G4 Mature | KLMA 40471 GPI G6 M8 GNG G4[Golgi] -> KLMA 40471 GPI G6 M8 GNG G4 mature[Golgi] | Golgi | - | - | -
KLMA_40471_GPI_G6_M8_GNG_G4_mature_GLER3_final demand | KLMA_40471_mature -> KLMA_40471_folding | endoplasmic reticulum | - | - | -
KLMA 40486 OG M1 M9 ERAD2B | KLMA_40486_OG_M1_M9_misf -> KLMA_40486_OG_M1_M9_misf_G1 | endoplasmic reticulum | - | - | -
KLMA 40486 OG M1 M9 GPImisfoldII | KLMA_40486_OG_M1_M9_misf_G3 -> KLMA_40486_OG_M1_M9_misf_G4 | endoplasmic reticulum | - | - | -
KLMA 40486 OG M1 M9 sec Cue1p Ubc6p Ubc7p Hrd1p Hrd3p Der1p complex | KLMA_40486_OG_M1_M9_misf_G4 -> KLMA_40486_OG_M1_M9_misf_G5 | endoplasmic reticulum | - | - | -
KLMA 40486 OG M1 M9 ERADM2 sec Cue1p Ubc6p Ubc7p Doa10p complex | KLMA_40486_OG_M1_M9_misf_G4 -> KLMA_40486_OG_M1_M9_misf_G5 | endoplasmic reticulum | - | - | -
KLMA_40486_degradation_misfolding_c | KLMA 40486 misfolding -> KLMA 40486 subunit | cytoplasm | - | - | -
r_KLMA_40486_subunit_degradation | 971 ATP + 971 H2O + KLMA 40486 subunit -> 971 H+ + 971 ADP + 971 phosphate + 33 L-glycine + 43 L-serine + 41 L-glutamate + 24 L-glutamine + 39 L-aspartate + 58 L-alanine + 29 L-asparagine + 33 L-arginine + 45 L-threonine + 4 L-cysteine + 19 L-tryptophan + 16 L-methionine + 73 L-leucine + 58 L-valine + 42 L-isoleucine + 37 L-lysine + 35 L-proline + 21 L-histidine + 53 L-phenylalanine + 45 L-tyrosine | cytoplasm | - | - | -
KLMA 40486 OG M1 M9 cycle accumulation | KLMA_40486_OG_M1_M9_misf -> KLMA_40486_OG_M1_M9_misf2 | endoplasmic reticulum | - | - | -
KLMA 40486 OG M1 M8 GLNG Golgi N linked glycosylation I sec Och1p complex | GDP-alpha-D-mannose[Golgi] + KLMA 40486 OG M1 M8[Golgi] -> GDP[Golgi] + KLMA 40486 OG M1 M8 GNG G1[Golgi] | Golgi | - | - | -
KLMA 40486 OG M1 M8 GLNG Golgi N linked glycosylation II sec MPOLI complex | GDP-alpha-D-mannose[Golgi] + KLMA 40486 OG M1 M8 GNG G1[Golgi] -> GDP[Golgi] + KLMA 40486 OG M1 M8 GNG G2[Golgi] | Golgi | - | - | -
KLMA 40486 OG M1 M8 GLNG Golgi N linked glycosylation III sec MPoLII complex | 7.8 GDP-alpha-D-mannose[Golgi] + KLMA 40486 OG M1 M8 GNG G2[Golgi] -> 7.8 GDP[Golgi] + KLMA 40486 OG M1 M8 GNG G3[Golgi] | Golgi | - | - | -
KLMA 40486 OG M1 M8 GLNG Golgi N linked glycosylation II sec Mnn1p Mnn2p Mnn5p complex | GDP-alpha-D-mannose[Golgi] + KLMA 40486 OG M1 M8 GNG G3[Golgi] -> GDP[Golgi] + KLMA 40486 OG M1 M8 GNG G4[Golgi] | Golgi | - | - | -
KLMA 40486 OG M1 M8 GNG G4 GLOG Golgi O linked manosylation I sec Kre2p ktr1p ktr3p complex | 3 GDP-alpha-D-mannose[Golgi] + KLMA 40486 OG M1 M8 GNG G4[Golgi] -> 3 GDP[Golgi] + KLMA 40486 OG M1 M8 GNG G4 GOG G1[Golgi] | Golgi | - | - | -
KLMA 40486 OG M1 M8 GNG G4 GLOG Golgi O linked manosylation II sec Mnn1p complex | 2 GDP-alpha-D-mannose[Golgi] + KLMA 40486 OG M1 M8 GNG G4 GOG G1[Golgi] -> 2 GDP[Golgi] + KLMA 40486 OG M1 M8 GNG G4 GOG G2[Golgi] | Golgi | - | - | -
KLMA_40486_OG_M1_M8_GNG_G4_GOG_G2 Mature | KLMA 40486 OG M1 M8 GNG G4 GOG G2[Golgi] -> KLMA 40486 OG M1 M8 GNG G4 GOG G2 mature[Golgi] | Golgi | - | - | -
KLMA_40488 folding into m | KLMA 40488 peptide -> KLMA 40488 folding | mitochondrion | - | - | -
KLMA_40488 Misfolding | KLMA 40488 folding -> KLMA 40488 misfolding | mitochondrion | - | - | -
KLMA_40488 Misfolding | KLMA 40488 misfolding -> KLMA 40488 subunit | mitochondrion | - | - | -
KLMA 40491 OG M1 M9 ERAD2B | KLMA_40491_OG_M1_M9_misf -> KLMA_40491_OG_M1_M9_misf_G1 | endoplasmic reticulum | - | - | -
KLMA 40491 OG M1 M9 GPImisfoldII | KLMA_40491_OG_M1_M9_misf_G3 -> KLMA_40491_OG_M1_M9_misf_G4 | endoplasmic reticulum | - | - | -
KLMA_40491_OG_M1_M9_Survaliancecplx formation of misfoled protein_Yos9p_Hrd3p_Hrd1p_Usa1p_Der1p | KLMA_40491_OG_M1_M9_misf_G4 -> KLMA_40491_OG_M1_M9_misf_G5 | endoplasmic reticulum | - | - | -
KLMA_40491_degradation_misfolding_c | KLMA 40491 misfolding -> KLMA 40491 subunit | cytoplasm | - | - | -
r_KLMA_40491_subunit_degradation | 440 ATP + 440 H2O + KLMA 40491 subunit -> 440 H+ + 440 ADP + 440 phosphate + 19 L-glycine + 40 L-serine + 20 L-glutamate + 11 L-glutamine + 18 L-aspartate + 29 L-alanine + 16 L-asparagine + 7 L-arginine + 17 L-threonine + 2 L-tryptophan + 3 L-methionine + 32 L-leucine + 28 L-valine + 25 L-isoleucine + 25 L-lysine + 18 L-proline + 3 L-histidine + 15 L-phenylalanine + 12 L-tyrosine | cytoplasm | - | - | -
KLMA 40491 OG M1 M9 cycle accumulation | KLMA_40491_OG_M1_M9_misf -> KLMA_40491_OG_M1_M9_misf2 | endoplasmic reticulum | - | - | -
KLMA 40491 OG M1 M8 GLNG Golgi N linked glycosylation I sec Och1p complex | 2 GDP-alpha-D-mannose[Golgi] + KLMA 40491 OG M1 M8[Golgi] -> 2 GDP[Golgi] + KLMA 40491 OG M1 M8 GNG G1[Golgi] | Golgi | - | - | -
KLMA 40491 OG M1 M8 GLNG Golgi N linked glycosylation II sec MPOLI complex | 2 GDP-alpha-D-mannose[Golgi] + KLMA 40491 OG M1 M8 GNG G1[Golgi] -> 2 GDP[Golgi] + KLMA 40491 OG M1 M8 GNG G2[Golgi] | Golgi | - | - | -
KLMA 40491 OG M1 M8 GLNG Golgi N linked glycosylation III sec MPoLII complex | 15.6 GDP-alpha-D-mannose[Golgi] + KLMA 40491 OG M1 M8 GNG G2[Golgi] -> 15.6 GDP[Golgi] + KLMA 40491 OG M1 M8 GNG G3[Golgi] | Golgi | - | - | -
KLMA 40491 OG M1 M8 GLNG Golgi N linked glycosylation II sec Mnn1p Mnn2p Mnn5p complex | 2 GDP-alpha-D-mannose[Golgi] + KLMA 40491 OG M1 M8 GNG G3[Golgi] -> 2 GDP[Golgi] + KLMA 40491 OG M1 M8 GNG G4[Golgi] | Golgi | - | - | -
KLMA 40491 OG M1 M8 GNG G4 GLOG Golgi O linked manosylation I sec Kre2p ktr1p ktr3p complex | 3 GDP-alpha-D-mannose[Golgi] + KLMA 40491 OG M1 M8 GNG G4[Golgi] -> 3 GDP[Golgi] + KLMA 40491 OG M1 M8 GNG G4 GOG G1[Golgi] | Golgi | - | - | -
KLMA 40491 OG M1 M8 GNG G4 GLOG Golgi O linked manosylation II sec Mnn1p complex | 2 GDP-alpha-D-mannose[Golgi] + KLMA 40491 OG M1 M8 GNG G4 GOG G1[Golgi] -> 2 GDP[Golgi] + KLMA 40491 OG M1 M8 GNG G4 GOG G2[Golgi] | Golgi | - | - | -
KLMA_40491_OG_M1_M8_GNG_G4_GOG_G2 Mature | KLMA 40491 OG M1 M8 GNG G4 GOG G2[Golgi] -> KLMA 40491 OG M1 M8 GNG G4 GOG G2 mature[Golgi] | Golgi | - | - | -
KLMA_40509_DSB_PDI_II_PDI1_ERV2_Ero1p_complex Formation of folding complex with Kar2ATP and disulfide bond formation | PDI-ox + KLMA_40509_Kar2ATPcplx -> PDI + KLMA_40509_DSB | endoplasmic reticulum | - | - | -
KLMA 40509 DSB OG M1 M9 GPImisfoldII | KLMA_40509_DSB_OG_M1_M9_misf_G3 -> KLMA_40509_DSB_OG_M1_M9_misf_G4 | endoplasmic reticulum | - | - | -
KLMA_40509_DSB_OG_M1_M9_Survaliancecplx formation of misfoled protein_Yos9p_Hrd3p_Hrd1p_Usa1p_Der1p | KLMA_40509_DSB_OG_M1_M9_misf_G4 -> KLMA_40509_DSB_OG_M1_M9_misf_G5 | endoplasmic reticulum | - | - | -
KLMA_40509_degradation_misfolding_c | KLMA 40509 misfolding -> KLMA 40509 subunit | cytoplasm | - | - | -
r_KLMA_40509_subunit_degradation | 685 ATP + 685 H2O + KLMA 40509 subunit -> 685 H+ + 685 ADP + 685 phosphate + 36 L-glycine + 47 L-serine + 37 L-glutamate + 14 L-glutamine + 35 L-aspartate + 22 L-alanine + 27 L-asparagine + 17 L-arginine + 37 L-threonine + 3 L-cysteine + 12 L-tryptophan + 16 L-methionine + 47 L-leucine + 28 L-valine + 26 L-isoleucine + 35 L-lysine + 19 L-proline + 12 L-histidine + 23 L-phenylalanine + 35 L-tyrosine | cytoplasm | - | - | -
KLMA 40509 DSB OG M1 M8 GLNG Golgi N linked glycosylation I sec Och1p complex | 4 GDP-alpha-D-mannose[Golgi] + KLMA 40509 DSB OG M1 M8[Golgi] -> 4 GDP[Golgi] + KLMA 40509 DSB OG M1 M8 GNG G1[Golgi] | Golgi | - | - | -
KLMA 40509 DSB OG M1 M8 GLNG Golgi N linked glycosylation II sec MPOLI complex | 4 GDP-alpha-D-mannose[Golgi] + KLMA 40509 DSB OG M1 M8 GNG G1[Golgi] -> 4 GDP[Golgi] + KLMA 40509 DSB OG M1 M8 GNG G2[Golgi] | Golgi | - | - | -
KLMA 40509 DSB OG M1 M8 GLNG Golgi N linked glycosylation III sec MPoLII complex | 31.2 GDP-alpha-D-mannose[Golgi] + KLMA 40509 DSB OG M1 M8 GNG G2[Golgi] -> 31.2 GDP[Golgi] + KLMA 40509 DSB OG M1 M8 GNG G3[Golgi] | Golgi | - | - | -
KLMA 40509 DSB OG M1 M8 GLNG Golgi N linked glycosylation II sec Mnn1p Mnn2p Mnn5p complex | 4 GDP-alpha-D-mannose[Golgi] + KLMA 40509 DSB OG M1 M8 GNG G3[Golgi] -> 4 GDP[Golgi] + KLMA 40509 DSB OG M1 M8 GNG G4[Golgi] | Golgi | - | - | -
KLMA 40509 DSB OG M1 M8 GNG G4 GLOG Golgi O linked manosylation I sec Kre2p ktr1p ktr3p complex | 3 GDP-alpha-D-mannose[Golgi] + KLMA 40509 DSB OG M1 M8 GNG G4[Golgi] -> 3 GDP[Golgi] + KLMA 40509 DSB OG M1 M8 GNG G4 GOG G1[Golgi] | Golgi | - | - | -
KLMA 40509 DSB OG M1 M8 GNG G4 GLOG Golgi O linked manosylation II sec Mnn1p complex | 2 GDP-alpha-D-mannose[Golgi] + KLMA 40509 DSB OG M1 M8 GNG G4 GOG G1[Golgi] -> 2 GDP[Golgi] + KLMA 40509 DSB OG M1 M8 GNG G4 GOG G2[Golgi] | Golgi | - | - | -
KLMA_40509_DSB_OG_M1_M8_GNG_G4_GOG_G2 Mature | KLMA 40509 DSB OG M1 M8 GNG G4 GOG G2[Golgi] -> KLMA 40509 DSB OG M1 M8 GNG G4 GOG G2 mature[Golgi] | Golgi | - | - | -
KLMA_40509_DSB_OG_M1_M8_GNG_G4_GOG_G2_mature_GLER3_final demand | KLMA_40509_mature -> KLMA_40509_folding | endoplasmic reticulum | - | - | -
KLMA 40511 OG M1 ERAD2B | KLMA_40511_OG_M1_misf -> KLMA_40511_OG_M1_misf_G1 | endoplasmic reticulum | - | - | -
KLMA_40511_OG_M1_ER no real function3 | KLMA_40511_OG_M1_misf_G1 -> KLMA_40511_OG_M1_misf_G2 | endoplasmic reticulum | - | - | -
KLMA_40511_OG_M1_ER no real function4 | KLMA_40511_OG_M1_misf_G2 -> KLMA_40511_OG_M1_misf_G3 | endoplasmic reticulum | - | - | -
KLMA 40511 OG M1 GPImisfoldII | KLMA_40511_OG_M1_misf_G3 -> KLMA_40511_OG_M1_misf_G4 | endoplasmic reticulum | - | - | -
KLMA_40511_OG_M1_Survaliancecplx formation of misfoled protein_Yos9p_Hrd3p_Hrd1p_Usa1p_Der1p | KLMA_40511_OG_M1_misf_G4 -> KLMA_40511_OG_M1_misf_G5 | endoplasmic reticulum | - | - | -
KLMA_40511_degradation_misfolding_c | KLMA 40511 misfolding -> KLMA 40511 subunit | cytoplasm | - | - | -
r_KLMA_40511_subunit_degradation | 48 ATP + 48 H2O + KLMA 40511 subunit -> 48 H+ + 48 ADP + 48 phosphate + L-glycine + 3 L-serine + 3 L-glutamate + 2 L-aspartate + 5 L-alanine + 3 L-asparagine + 3 L-arginine + 2 L-methionine + 3 L-leucine + L-valine + 3 L-isoleucine + 3 L-lysine + 3 L-proline + 2 L-phenylalanine + L-tyrosine | cytoplasm | - | - | -
KLMA 40511 OG M1 cycle accumulation | KLMA_40511_OG_M1_misf -> KLMA_40511_OG_M1_misf2 | endoplasmic reticulum | - | - | -
KLMA 40511 OG M1 GLOG Golgi O linked manosylation I sec Kre2p ktr1p ktr3p complex | 3 GDP-alpha-D-mannose[Golgi] + KLMA 40511 OG M1[Golgi] -> 3 GDP[Golgi] + KLMA 40511 OG M1 GOG G1[Golgi] | Golgi | - | - | -
KLMA 40511 OG M1 GLOG Golgi O linked manosylation II sec Mnn1p complex | 2 GDP-alpha-D-mannose[Golgi] + KLMA 40511 OG M1 GOG G1[Golgi] -> 2 GDP[Golgi] + KLMA 40511 OG M1 GOG G2[Golgi] | Golgi | - | - | -
KLMA_40511_OG_M1_GOG_G2 Mature | KLMA 40511 OG M1 GOG G2[Golgi] -> KLMA 40511 OG M1 GOG G2 mature[Golgi] | Golgi | - | - | -
KLMA 40528 OG M1 M9 ERAD2B | KLMA_40528_OG_M1_M9_misf -> KLMA_40528_OG_M1_M9_misf_G1 | endoplasmic reticulum | - | - | -
KLMA 40528 OG M1 M9 GPImisfoldII | KLMA_40528_OG_M1_M9_misf_G3 -> KLMA_40528_OG_M1_M9_misf_G4 | endoplasmic reticulum | - | - | -
KLMA_40528_OG_M1_M9_Survaliancecplx formation of misfoled protein_Yos9p_Hrd3p_Hrd1p_Usa1p_Der1p | KLMA_40528_OG_M1_M9_misf_G4 -> KLMA_40528_OG_M1_M9_misf_G5 | endoplasmic reticulum | - | - | -
KLMA_40528_degradation_misfolding_c | KLMA 40528 misfolding -> KLMA 40528 subunit | cytoplasm | - | - | -
r_KLMA_40528_subunit_degradation | 635 ATP + 635 H2O + KLMA 40528 subunit -> 635 H+ + 635 ADP + 635 phosphate + 27 L-glycine + 34 L-serine + 31 L-glutamate + 12 L-glutamine + 30 L-aspartate + 29 L-alanine + 22 L-asparagine + 18 L-arginine + 27 L-threonine + 16 L-cysteine + 3 L-tryptophan + 16 L-methionine + 42 L-leucine + 37 L-valine + 28 L-isoleucine + 30 L-lysine + 21 L-proline + 18 L-histidine + 29 L-phenylalanine + 20 L-tyrosine | cytoplasm | - | - | -
KLMA 40528 OG M1 M9 cycle accumulation | KLMA_40528_OG_M1_M9_misf -> KLMA_40528_OG_M1_M9_misf2 | endoplasmic reticulum | - | - | -
KLMA 40528 OG M1 M8 GLNG Golgi N linked glycosylation I sec Och1p complex | GDP-alpha-D-mannose[Golgi] + KLMA 40528 OG M1 M8[Golgi] -> GDP[Golgi] + KLMA 40528 OG M1 M8 GNG G1[Golgi] | Golgi | - | - | -
KLMA 40528 OG M1 M8 GLNG Golgi N linked glycosylation II sec MPOLI complex | GDP-alpha-D-mannose[Golgi] + KLMA 40528 OG M1 M8 GNG G1[Golgi] -> GDP[Golgi] + KLMA 40528 OG M1 M8 GNG G2[Golgi] | Golgi | - | - | -
KLMA 40528 OG M1 M8 GLNG Golgi N linked glycosylation III sec MPoLII complex | 7.8 GDP-alpha-D-mannose[Golgi] + KLMA 40528 OG M1 M8 GNG G2[Golgi] -> 7.8 GDP[Golgi] + KLMA 40528 OG M1 M8 GNG G3[Golgi] | Golgi | - | - | -
KLMA 40528 OG M1 M8 GLNG Golgi N linked glycosylation II sec Mnn1p Mnn2p Mnn5p complex | GDP-alpha-D-mannose[Golgi] + KLMA 40528 OG M1 M8 GNG G3[Golgi] -> GDP[Golgi] + KLMA 40528 OG M1 M8 GNG G4[Golgi] | Golgi | - | - | -
KLMA 40528 OG M1 M8 GNG G4 GLOG Golgi O linked manosylation I sec Kre2p ktr1p ktr3p complex | 3 GDP-alpha-D-mannose[Golgi] + KLMA 40528 OG M1 M8 GNG G4[Golgi] -> 3 GDP[Golgi] + KLMA 40528 OG M1 M8 GNG G4 GOG G1[Golgi] | Golgi | - | - | -
KLMA 40528 OG M1 M8 GNG G4 GLOG Golgi O linked manosylation II sec Mnn1p complex | 2 GDP-alpha-D-mannose[Golgi] + KLMA 40528 OG M1 M8 GNG G4 GOG G1[Golgi] -> 2 GDP[Golgi] + KLMA 40528 OG M1 M8 GNG G4 GOG G2[Golgi] | Golgi | - | - | -
KLMA_40528_OG_M1_M8_GNG_G4_GOG_G2 Mature | KLMA 40528 OG M1 M8 GNG G4 GOG G2[Golgi] -> KLMA 40528 OG M1 M8 GNG G4 GOG G2 mature[Golgi] | Golgi | - | - | -
KLMA_40537_ERAD2B | KLMA_40537_misf -> KLMA_40537_misf_G1 | endoplasmic reticulum | - | - | -
KLMA_40537_ER no real function3 | KLMA_40537_misf_G1 -> KLMA_40537_misf_G2 | endoplasmic reticulum | - | - | -
KLMA_40537_ER no real function4 | KLMA_40537_misf_G2 -> KLMA_40537_misf_G3 | endoplasmic reticulum | - | - | -
KLMA 40537 GPImisfoldII | KLMA_40537_misf_G3 -> KLMA_40537_misf_G4 | endoplasmic reticulum | - | - | -
KLMA_40537_Survaliancecplx formation of misfoled protein_Yos9p_Hrd3p_Hrd1p_Usa1p_Der1p | KLMA_40537_misf_G4 -> KLMA_40537_misf_G5 | endoplasmic reticulum | - | - | -
KLMA 40537 ERAD sec Dsk2p Rad23p Uba1p complex | KLMA 40537 misf G6 -> KLMA 40537 misfolding | cytoplasm | - | - | -
KLMA_40537_degradation_misfolding_c | KLMA 40537 misfolding -> KLMA 40537 subunit | cytoplasm | - | - | -
r_KLMA_40537_subunit_degradation | 418 ATP + 418 H2O + KLMA 40537 subunit -> 418 H+ + 418 ADP + 418 phosphate + 14 L-glycine + 21 L-serine + 17 L-glutamate + 8 L-glutamine + 21 L-aspartate + 12 L-alanine + 16 L-asparagine + 13 L-arginine + 14 L-threonine + 3 L-cysteine + 7 L-tryptophan + 10 L-methionine + 40 L-leucine + 26 L-valine + 27 L-isoleucine + 26 L-lysine + 13 L-proline + 6 L-histidine + 13 L-phenylalanine + 16 L-tyrosine | cytoplasm | - | - | -
KLMA_40537_cycle_accumulation | KLMA_40537_misf -> KLMA_40537_misf2 | endoplasmic reticulum | - | - | -
KLMA_40537 Mature | KLMA_40537[Golgi] -> KLMA 40537 mature[Golgi] | Golgi | - | - | -
KLMA_40537_mature_GLER3_final demand | KLMA_40537_mature -> KLMA_40537_folding | endoplasmic reticulum | - | - | -
KLMA 40539 GPI G6 M9 ERAD2B | KLMA_40539_GPI_G6_M9_misf -> KLMA_40539_GPI_G6_M9_misf_G1 | endoplasmic reticulum | - | - | -
KLMA 40539 GPI G6 M9 sec Cue1p Ubc6p Ubc7p Hrd1p Hrd3p Der1p complex | KLMA_40539_GPI_G6_M9_misf_G4 -> KLMA_40539_GPI_G6_M9_misf_G5 | endoplasmic reticulum | - | - | -
KLMA 40539 GPI G6 M9 ERADM2 sec Cue1p Ubc6p Ubc7p Doa10p complex | KLMA_40539_GPI_G6_M9_misf_G4 -> KLMA_40539_GPI_G6_M9_misf_G5 | endoplasmic reticulum | - | - | -
KLMA_40539_degradation_misfolding_c | KLMA 40539 misfolding -> KLMA 40539 subunit | cytoplasm | - | - | -
r_KLMA_40539_subunit_degradation | 661 ATP + 661 H2O + KLMA 40539 subunit -> 661 H+ + 661 ADP + 661 phosphate + 24 L-glycine + 37 L-serine + 28 L-glutamate + 13 L-glutamine + 28 L-aspartate + 28 L-alanine + 22 L-asparagine + 18 L-arginine + 33 L-threonine + 10 L-cysteine + 5 L-tryptophan + 11 L-methionine + 53 L-leucine + 33 L-valine + 36 L-isoleucine + 37 L-lysine + 23 L-proline + 10 L-histidine + 34 L-phenylalanine + 27 L-tyrosine | cytoplasm | - | - | -
KLMA 40539 GPI G6 M9 cycle accumulation | KLMA_40539_GPI_G6_M9_misf -> KLMA_40539_GPI_G6_M9_misf2 | endoplasmic reticulum | - | - | -
KLMA 40539 GPI G6 M8 GLNG Golgi N linked glycosylation I sec Och1p complex | 2 GDP-alpha-D-mannose[Golgi] + KLMA 40539 GPI G6 M8[Golgi] -> 2 GDP[Golgi] + KLMA 40539 GPI G6 M8 GNG G1[Golgi] | Golgi | - | - | -
KLMA 40539 GPI G6 M8 GLNG Golgi N linked glycosylation II sec MPOLI complex | 2 GDP-alpha-D-mannose[Golgi] + KLMA 40539 GPI G6 M8 GNG G1[Golgi] -> 2 GDP[Golgi] + KLMA 40539 GPI G6 M8 GNG G2[Golgi] | Golgi | - | - | -
KLMA 40539 GPI G6 M8 GLNG Golgi N linked glycosylation III sec MPoLII complex | 15.6 GDP-alpha-D-mannose[Golgi] + KLMA 40539 GPI G6 M8 GNG G2[Golgi] -> 15.6 GDP[Golgi] + KLMA 40539 GPI G6 M8 GNG G3[Golgi] | Golgi | - | - | -
KLMA 40539 GPI G6 M8 GLNG Golgi N linked glycosylation II sec Mnn1p Mnn2p Mnn5p complex | 2 GDP-alpha-D-mannose[Golgi] + KLMA 40539 GPI G6 M8 GNG G3[Golgi] -> 2 GDP[Golgi] + KLMA 40539 GPI G6 M8 GNG G4[Golgi] | Golgi | - | - | -
KLMA_40539_GPI_G6_M8_GNG_G4 Mature | KLMA 40539 GPI G6 M8 GNG G4[Golgi] -> KLMA 40539 GPI G6 M8 GNG G4 mature[Golgi] | Golgi | - | - | -
KLMA 40569 M9 ERAD2B | KLMA_40569_M9_misf -> KLMA_40569_M9_misf_G1 | endoplasmic reticulum | - | - | -
KLMA 40569 M9 GPImisfoldII | KLMA_40569_M9_misf_G3 -> KLMA_40569_M9_misf_G4 | endoplasmic reticulum | - | - | -
KLMA_40569_M9_Survaliancecplx formation of misfoled protein_Yos9p_Hrd3p_Hrd1p_Usa1p_Der1p | KLMA_40569_M9_misf_G4 -> KLMA_40569_M9_misf_G5 | endoplasmic reticulum | - | - | -
KLMA_40569_degradation_misfolding_c | KLMA 40569 misfolding -> KLMA 40569 subunit | cytoplasm | - | - | -
r_KLMA_40569_subunit_degradation | 764 ATP + 764 H2O + KLMA 40569 subunit -> 764 H+ + 764 ADP + 764 phosphate + 23 L-glycine + 56 L-serine + 23 L-glutamate + 20 L-glutamine + 32 L-aspartate + 25 L-alanine + 27 L-asparagine + 18 L-arginine + 38 L-threonine + 10 L-cysteine + 6 L-tryptophan + 8 L-methionine + 75 L-leucine + 34 L-valine + 44 L-isoleucine + 41 L-lysine + 25 L-proline + 14 L-histidine + 37 L-phenylalanine + 33 L-tyrosine | cytoplasm | - | - | -
KLMA 40569 M9 cycle accumulation | KLMA_40569_M9_misf -> KLMA_40569_M9_misf2 | endoplasmic reticulum | - | - | -
KLMA 40569 M8 GLNG Golgi N linked glycosylation I sec Och1p complex | 3 GDP-alpha-D-mannose[Golgi] + KLMA 40569 M8[Golgi] -> 3 GDP[Golgi] + KLMA 40569 M8 GNG G1[Golgi] | Golgi | - | - | -
KLMA 40569 M8 GLNG Golgi N linked glycosylation II sec MPOLI complex | 3 GDP-alpha-D-mannose[Golgi] + KLMA 40569 M8 GNG G1[Golgi] -> 3 GDP[Golgi] + KLMA 40569 M8 GNG G2[Golgi] | Golgi | - | - | -
KLMA 40569 M8 GLNG Golgi N linked glycosylation III sec MPoLII complex | 23.4 GDP-alpha-D-mannose[Golgi] + KLMA 40569 M8 GNG G2[Golgi] -> 23.4 GDP[Golgi] + KLMA 40569 M8 GNG G3[Golgi] | Golgi | - | - | -
KLMA 40569 M8 GLNG Golgi N linked glycosylation II sec Mnn1p Mnn2p Mnn5p complex | 3 GDP-alpha-D-mannose[Golgi] + KLMA 40569 M8 GNG G3[Golgi] -> 3 GDP[Golgi] + KLMA 40569 M8 GNG G4[Golgi] | Golgi | - | - | -
KLMA_40569_M8_GNG_G4 Mature | KLMA 40569 M8 GNG G4[Golgi] -> KLMA 40569 M8 GNG G4 mature[Golgi] | Golgi | - | - | -
KLMA_40573_ERAD2B | KLMA_40573_misf -> KLMA_40573_misf_G1 | endoplasmic reticulum | - | - | -
KLMA_40573_ER no real function3 | KLMA_40573_misf_G1 -> KLMA_40573_misf_G2 | endoplasmic reticulum | - | - | -
KLMA_40573_ER no real function4 | KLMA_40573_misf_G2 -> KLMA_40573_misf_G3 | endoplasmic reticulum | - | - | -
KLMA 40573 GPImisfoldII | KLMA_40573_misf_G3 -> KLMA_40573_misf_G4 | endoplasmic reticulum | - | - | -
KLMA 40573 sec Cue1p Ubc6p Ubc7p Hrd1p Hrd3p Der1p complex | KLMA_40573_misf_G4 -> KLMA_40573_misf_G5 | endoplasmic reticulum | - | - | -
KLMA_40573_ERADM2_sec_Cue1p_Ubc6p_Ubc7p_Doa10p_complex | KLMA_40573_misf_G4 -> KLMA_40573_misf_G5 | endoplasmic reticulum | - | - | -
KLMA 40573 ERAD sec Dsk2p Rad23p Uba1p complex | KLMA 40573 misf G6 -> KLMA 40573 misfolding | cytoplasm | - | - | -
KLMA_40573_degradation_misfolding_c | KLMA 40573 misfolding -> KLMA 40573 subunit | cytoplasm | - | - | -
r_KLMA_40573_subunit_degradation | 1102 ATP + 1102 H2O + KLMA 40573 subunit -> 1102 H+ + 1102 ADP + 1102 phosphate + 40 L-glycine + 71 L-serine + 59 L-glutamate + 47 L-glutamine + 39 L-aspartate + 44 L-alanine + 45 L-asparagine + 50 L-arginine + 55 L-threonine + 13 L-cysteine + 8 L-tryptophan + 21 L-methionine + 96 L-leucine + 50 L-valine + 51 L-isoleucine + 37 L-lysine + 39 L-proline + 22 L-histidine + 35 L-phenylalanine + 27 L-tyrosine | cytoplasm | - | - | -
KLMA_40573_cycle_accumulation | KLMA_40573_misf -> KLMA_40573_misf2 | endoplasmic reticulum | - | - | -
KLMA_40573 Mature | KLMA_40573[Golgi] -> KLMA 40573 mature[Golgi] | Golgi | - | - | -
KLMA_40573_mature_GLER3_final demand | KLMA_40573_mature -> KLMA_40573_folding | endoplasmic reticulum | - | - | -
KLMA 40583 M9 ERAD2B | KLMA_40583_M9_misf -> KLMA_40583_M9_misf_G1 | endoplasmic reticulum | - | - | -
KLMA 40583 M9 GPImisfoldII | KLMA_40583_M9_misf_G3 -> KLMA_40583_M9_misf_G4 | endoplasmic reticulum | - | - | -
KLMA_40583_M9_Survaliancecplx formation of misfoled protein_Yos9p_Hrd3p_Hrd1p_Usa1p_Der1p | KLMA_40583_M9_misf_G4 -> KLMA_40583_M9_misf_G5 | endoplasmic reticulum | - | - | -
KLMA_40583_degradation_misfolding_c | KLMA 40583 misfolding -> KLMA 40583 subunit | cytoplasm | - | - | -
r_KLMA_40583_subunit_degradation | 708 ATP + 708 H2O + KLMA 40583 subunit -> 708 H+ + 708 ADP + 708 phosphate + 41 L-glycine + 41 L-serine + 30 L-glutamate + 16 L-glutamine + 31 L-aspartate + 28 L-alanine + 30 L-asparagine + 15 L-arginine + 36 L-threonine + 9 L-cysteine + 3 L-tryptophan + 13 L-methionine + 54 L-leucine + 45 L-valine + 30 L-isoleucine + 47 L-lysine + 25 L-proline + 13 L-histidine + 16 L-phenylalanine + 23 L-tyrosine | cytoplasm | - | - | -
KLMA 40583 M9 cycle accumulation | KLMA_40583_M9_misf -> KLMA_40583_M9_misf2 | endoplasmic reticulum | - | - | -
KLMA 40583 M8 GLNG Golgi N linked glycosylation I sec Och1p complex | 6 GDP-alpha-D-mannose[Golgi] + KLMA 40583 M8[Golgi] -> 6 GDP[Golgi] + KLMA 40583 M8 GNG G1[Golgi] | Golgi | - | - | -
KLMA 40583 M8 GLNG Golgi N linked glycosylation II sec MPOLI complex | 6 GDP-alpha-D-mannose[Golgi] + KLMA 40583 M8 GNG G1[Golgi] -> 6 GDP[Golgi] + KLMA 40583 M8 GNG G2[Golgi] | Golgi | - | - | -
KLMA 40583 M8 GLNG Golgi N linked glycosylation III sec MPoLII complex | 46.8 GDP-alpha-D-mannose[Golgi] + KLMA 40583 M8 GNG G2[Golgi] -> 46.8 GDP[Golgi] + KLMA 40583 M8 GNG G3[Golgi] | Golgi | - | - | -
KLMA 40583 M8 GLNG Golgi N linked glycosylation II sec Mnn1p Mnn2p Mnn5p complex | 6 GDP-alpha-D-mannose[Golgi] + KLMA 40583 M8 GNG G3[Golgi] -> 6 GDP[Golgi] + KLMA 40583 M8 GNG G4[Golgi] | Golgi | - | - | -
KLMA_40583_M8_GNG_G4 Mature | KLMA 40583 M8 GNG G4[Golgi] -> KLMA 40583 M8 GNG G4 mature[Golgi] | Golgi | - | - | -
KLMA_40588 folding into n | KLMA 40588 peptide -> KLMA 40588 folding | nucleus | - | - | -
KLMA_40588 Misfolding | KLMA 40588 folding -> KLMA 40588 misfolding | nucleus | - | - | -
KLMA_40588 Misfolding | KLMA 40588 misfolding -> KLMA 40588 subunit | nucleus | - | - | -
KLMA 40592 M9 ERAD2B | KLMA_40592_M9_misf -> KLMA_40592_M9_misf_G1 | endoplasmic reticulum | - | - | -
KLMA 40592 M9 GPImisfoldII | KLMA_40592_M9_misf_G3 -> KLMA_40592_M9_misf_G4 | endoplasmic reticulum | - | - | -
KLMA 40592 M9 sec Cue1p Ubc6p Ubc7p Hrd1p Hrd3p Der1p complex | KLMA_40592_M9_misf_G4 -> KLMA_40592_M9_misf_G5 | endoplasmic reticulum | - | - | -
KLMA 40592 M9 ERADM2 sec Cue1p Ubc6p Ubc7p Doa10p complex | KLMA_40592_M9_misf_G4 -> KLMA_40592_M9_misf_G5 | endoplasmic reticulum | - | - | -
KLMA_40592_degradation_misfolding_c | KLMA 40592 misfolding -> KLMA 40592 subunit | cytoplasm | - | - | -
r_KLMA_40592_subunit_degradation | 405 ATP + 405 H2O + KLMA 40592 subunit -> 405 H+ + 405 ADP + 405 phosphate + 19 L-glycine + 23 L-serine + 17 L-glutamate + 13 L-glutamine + 14 L-aspartate + 13 L-alanine + 10 L-asparagine + 6 L-arginine + 11 L-threonine + 4 L-cysteine + 2 L-tryptophan + 9 L-methionine + 24 L-leucine + 29 L-valine + 26 L-isoleucine + 22 L-lysine + 14 L-proline + 7 L-histidine + 34 L-phenylalanine + 16 L-tyrosine | cytoplasm | - | - | -
KLMA 40592 M9 cycle accumulation | KLMA_40592_M9_misf -> KLMA_40592_M9_misf2 | endoplasmic reticulum | - | - | -
KLMA 40592 M8 GLNG Golgi N linked glycosylation I sec Och1p complex | 2 GDP-alpha-D-mannose[Golgi] + KLMA 40592 M8[Golgi] -> 2 GDP[Golgi] + KLMA 40592 M8 GNG G1[Golgi] | Golgi | - | - | -
KLMA 40592 M8 GLNG Golgi N linked glycosylation II sec MPOLI complex | 2 GDP-alpha-D-mannose[Golgi] + KLMA 40592 M8 GNG G1[Golgi] -> 2 GDP[Golgi] + KLMA 40592 M8 GNG G2[Golgi] | Golgi | - | - | -
KLMA 40592 M8 GLNG Golgi N linked glycosylation III sec MPoLII complex | 15.6 GDP-alpha-D-mannose[Golgi] + KLMA 40592 M8 GNG G2[Golgi] -> 15.6 GDP[Golgi] + KLMA 40592 M8 GNG G3[Golgi] | Golgi | - | - | -
KLMA 40592 M8 GLNG Golgi N linked glycosylation II sec Mnn1p Mnn2p Mnn5p complex | 2 GDP-alpha-D-mannose[Golgi] + KLMA 40592 M8 GNG G3[Golgi] -> 2 GDP[Golgi] + KLMA 40592 M8 GNG G4[Golgi] | Golgi | - | - | -
KLMA_40592_M8_GNG_G4 Mature | KLMA 40592 M8 GNG G4[Golgi] -> KLMA 40592 M8 GNG G4 mature[Golgi] | Golgi | - | - | -
KLMA_40624 folding into m | KLMA 40624 peptide -> KLMA 40624 folding | mitochondrion | - | - | -
KLMA_40624 Misfolding | KLMA 40624 folding -> KLMA 40624 misfolding | mitochondrion | - | - | -
KLMA_40624 Misfolding | KLMA 40624 misfolding -> KLMA 40624 subunit | mitochondrion | - | - | -
KLMA 40627 M9 ERAD2B | KLMA_40627_M9_misf -> KLMA_40627_M9_misf_G1 | endoplasmic reticulum | - | - | -
KLMA 40627 M9 GPImisfoldII | KLMA_40627_M9_misf_G3 -> KLMA_40627_M9_misf_G4 | endoplasmic reticulum | - | - | -
KLMA_40627_M9_Survaliancecplx formation of misfoled protein_Yos9p_Hrd3p_Hrd1p_Usa1p_Der1p | KLMA_40627_M9_misf_G4 -> KLMA_40627_M9_misf_G5 | endoplasmic reticulum | - | - | -
KLMA_40627_degradation_misfolding_c | KLMA 40627 misfolding -> KLMA 40627 subunit | cytoplasm | - | - | -
r_KLMA_40627_subunit_degradation | 781 ATP + 781 H2O + KLMA 40627 subunit -> 781 H+ + 781 ADP + 781 phosphate + 33 L-glycine + 59 L-serine + 18 L-glutamate + 14 L-glutamine + 20 L-aspartate + 50 L-alanine + 19 L-asparagine + 22 L-arginine + 36 L-threonine + 11 L-cysteine + 14 L-tryptophan + 16 L-methionine + 66 L-leucine + 51 L-valine + 44 L-isoleucine + 26 L-lysine + 22 L-proline + 8 L-histidine + 44 L-phenylalanine + 29 L-tyrosine | cytoplasm | - | - | -
KLMA 40627 M9 cycle accumulation | KLMA_40627_M9_misf -> KLMA_40627_M9_misf2 | endoplasmic reticulum | - | - | -
KLMA 40627 M8 GLNG Golgi N linked glycosylation I sec Och1p complex | 3 GDP-alpha-D-mannose[Golgi] + KLMA 40627 M8[Golgi] -> 3 GDP[Golgi] + KLMA 40627 M8 GNG G1[Golgi] | Golgi | - | - | -
KLMA 40627 M8 GLNG Golgi N linked glycosylation II sec MPOLI complex | 3 GDP-alpha-D-mannose[Golgi] + KLMA 40627 M8 GNG G1[Golgi] -> 3 GDP[Golgi] + KLMA 40627 M8 GNG G2[Golgi] | Golgi | - | - | -
KLMA 40627 M8 GLNG Golgi N linked glycosylation III sec MPoLII complex | 23.4 GDP-alpha-D-mannose[Golgi] + KLMA 40627 M8 GNG G2[Golgi] -> 23.4 GDP[Golgi] + KLMA 40627 M8 GNG G3[Golgi] | Golgi | - | - | -
KLMA 40627 M8 GLNG Golgi N linked glycosylation II sec Mnn1p Mnn2p Mnn5p complex | 3 GDP-alpha-D-mannose[Golgi] + KLMA 40627 M8 GNG G3[Golgi] -> 3 GDP[Golgi] + KLMA 40627 M8 GNG G4[Golgi] | Golgi | - | - | -
KLMA_40627_M8_GNG_G4 Mature | KLMA 40627 M8 GNG G4[Golgi] -> KLMA 40627 M8 GNG G4 mature[Golgi] | Golgi | - | - | -
KLMA 50001 M9 ERAD2B | KLMA_50001_M9_misf -> KLMA_50001_M9_misf_G1 | endoplasmic reticulum | - | - | -
KLMA 50001 M9 GPImisfoldII | KLMA_50001_M9_misf_G3 -> KLMA_50001_M9_misf_G4 | endoplasmic reticulum | - | - | -
KLMA_50001_M9_Survaliancecplx formation of misfoled protein_Yos9p_Hrd3p_Hrd1p_Usa1p_Der1p | KLMA_50001_M9_misf_G4 -> KLMA_50001_M9_misf_G5 | endoplasmic reticulum | - | - | -
KLMA_50001_degradation_misfolding_c | KLMA 50001 misfolding -> KLMA 50001 subunit | cytoplasm | - | - | -
r_KLMA_50001_subunit_degradation | 709 ATP + 709 H2O + KLMA 50001 subunit -> 709 H+ + 709 ADP + 709 phosphate + 48 L-glycine + 44 L-serine + 20 L-glutamate + 16 L-glutamine + 13 L-aspartate + 54 L-alanine + 18 L-asparagine + 13 L-arginine + 25 L-threonine + 10 L-cysteine + 4 L-tryptophan + 21 L-methionine + 57 L-leucine + 55 L-valine + 41 L-isoleucine + 27 L-lysine + 15 L-proline + 7 L-histidine + 38 L-phenylalanine + 21 L-tyrosine | cytoplasm | - | - | -
KLMA 50001 M9 cycle accumulation | KLMA_50001_M9_misf -> KLMA_50001_M9_misf2 | endoplasmic reticulum | - | - | -
KLMA 50001 M8 GLNG Golgi N linked glycosylation I sec Och1p complex | 3 GDP-alpha-D-mannose[Golgi] + KLMA 50001 M8[Golgi] -> 3 GDP[Golgi] + KLMA 50001 M8 GNG G1[Golgi] | Golgi | - | - | -
KLMA 50001 M8 GLNG Golgi N linked glycosylation II sec MPOLI complex | 3 GDP-alpha-D-mannose[Golgi] + KLMA 50001 M8 GNG G1[Golgi] -> 3 GDP[Golgi] + KLMA 50001 M8 GNG G2[Golgi] | Golgi | - | - | -
KLMA 50001 M8 GLNG Golgi N linked glycosylation III sec MPoLII complex | 23.4 GDP-alpha-D-mannose[Golgi] + KLMA 50001 M8 GNG G2[Golgi] -> 23.4 GDP[Golgi] + KLMA 50001 M8 GNG G3[Golgi] | Golgi | - | - | -
KLMA 50001 M8 GLNG Golgi N linked glycosylation II sec Mnn1p Mnn2p Mnn5p complex | 3 GDP-alpha-D-mannose[Golgi] + KLMA 50001 M8 GNG G3[Golgi] -> 3 GDP[Golgi] + KLMA 50001 M8 GNG G4[Golgi] | Golgi | - | - | -
KLMA_50001_M8_GNG_G4 Mature | KLMA 50001 M8 GNG G4[Golgi] -> KLMA 50001 M8 GNG G4 mature[Golgi] | Golgi | - | - | -
KLMA_50012 folding into m | KLMA 50012 peptide -> KLMA 50012 folding | mitochondrion | - | - | -
KLMA_50012 Misfolding | KLMA 50012 folding -> KLMA 50012 misfolding | mitochondrion | - | - | -
KLMA_50012 Misfolding | KLMA 50012 misfolding -> KLMA 50012 subunit | mitochondrion | - | - | -
KLMA 50020 M9 ERAD2B | KLMA_50020_M9_misf -> KLMA_50020_M9_misf_G1 | endoplasmic reticulum | - | - | -
KLMA 50020 M9 GPImisfoldII | KLMA_50020_M9_misf_G3 -> KLMA_50020_M9_misf_G4 | endoplasmic reticulum | - | - | -
KLMA_50020_M9_Survaliancecplx formation of misfoled protein_Yos9p_Hrd3p_Hrd1p_Usa1p_Der1p | KLMA_50020_M9_misf_G4 -> KLMA_50020_M9_misf_G5 | endoplasmic reticulum | - | - | -
KLMA_50020_degradation_misfolding_c | KLMA 50020 misfolding -> KLMA 50020 subunit | cytoplasm | - | - | -
r_KLMA_50020_subunit_degradation | 802 ATP + 802 H2O + KLMA 50020 subunit -> 802 H+ + 802 ADP + 802 phosphate + 41 L-glycine + 40 L-serine + 22 L-glutamate + 14 L-glutamine + 26 L-aspartate + 34 L-alanine + 33 L-asparagine + 21 L-arginine + 30 L-threonine + 19 L-cysteine + 18 L-tryptophan + 19 L-methionine + 75 L-leucine + 33 L-valine + 56 L-isoleucine + 29 L-lysine + 22 L-proline + 17 L-histidine + 33 L-phenylalanine + 36 L-tyrosine | cytoplasm | - | - | -
KLMA 50020 M9 cycle accumulation | KLMA_50020_M9_misf -> KLMA_50020_M9_misf2 | endoplasmic reticulum | - | - | -
KLMA 50020 M8 GLNG Golgi N linked glycosylation I sec Och1p complex | 7 GDP-alpha-D-mannose[Golgi] + KLMA 50020 M8[Golgi] -> 7 GDP[Golgi] + KLMA 50020 M8 GNG G1[Golgi] | Golgi | - | - | -
KLMA 50020 M8 GLNG Golgi N linked glycosylation II sec MPOLI complex | 7 GDP-alpha-D-mannose[Golgi] + KLMA 50020 M8 GNG G1[Golgi] -> 7 GDP[Golgi] + KLMA 50020 M8 GNG G2[Golgi] | Golgi | - | - | -
KLMA 50020 M8 GLNG Golgi N linked glycosylation III sec MPoLII complex | 54.6 GDP-alpha-D-mannose[Golgi] + KLMA 50020 M8 GNG G2[Golgi] -> 54.6 GDP[Golgi] + KLMA 50020 M8 GNG G3[Golgi] | Golgi | - | - | -
KLMA 50020 M8 GLNG Golgi N linked glycosylation II sec Mnn1p Mnn2p Mnn5p complex | 7 GDP-alpha-D-mannose[Golgi] + KLMA 50020 M8 GNG G3[Golgi] -> 7 GDP[Golgi] + KLMA 50020 M8 GNG G4[Golgi] | Golgi | - | - | -
KLMA_50020_M8_GNG_G4 Mature | KLMA 50020 M8 GNG G4[Golgi] -> KLMA 50020 M8 GNG G4 mature[Golgi] | Golgi | - | - | -
KLMA 50032 OG M1 M9 ERAD2B | KLMA_50032_OG_M1_M9_misf -> KLMA_50032_OG_M1_M9_misf_G1 | endoplasmic reticulum | - | - | -
KLMA 50032 OG M1 M9 GPImisfoldII | KLMA_50032_OG_M1_M9_misf_G3 -> KLMA_50032_OG_M1_M9_misf_G4 | endoplasmic reticulum | - | - | -
KLMA_50032_OG_M1_M9_Survaliancecplx formation of misfoled protein_Yos9p_Hrd3p_Hrd1p_Usa1p_Der1p | KLMA_50032_OG_M1_M9_misf_G4 -> KLMA_50032_OG_M1_M9_misf_G5 | endoplasmic reticulum | - | - | -
KLMA_50032_degradation_misfolding_c | KLMA 50032 misfolding -> KLMA 50032 subunit | cytoplasm | - | - | -
r_KLMA_50032_subunit_degradation | 692 ATP + 692 H2O + KLMA 50032 subunit -> 692 H+ + 692 ADP + 692 phosphate + 47 L-glycine + 42 L-serine + 25 L-glutamate + 21 L-glutamine + 15 L-aspartate + 40 L-alanine + 22 L-asparagine + 15 L-arginine + 28 L-threonine + 10 L-cysteine + 13 L-tryptophan + 19 L-methionine + 41 L-leucine + 40 L-valine + 52 L-isoleucine + 24 L-lysine + 21 L-proline + 5 L-histidine + 37 L-phenylalanine + 17 L-tyrosine | cytoplasm | - | - | -
KLMA 50032 OG M1 M9 cycle accumulation | KLMA_50032_OG_M1_M9_misf -> KLMA_50032_OG_M1_M9_misf2 | endoplasmic reticulum | - | - | -
KLMA 50032 OG M1 M8 GLNG Golgi N linked glycosylation I sec Och1p complex | 2 GDP-alpha-D-mannose[Golgi] + KLMA 50032 OG M1 M8[Golgi] -> 2 GDP[Golgi] + KLMA 50032 OG M1 M8 GNG G1[Golgi] | Golgi | - | - | -
KLMA 50032 OG M1 M8 GLNG Golgi N linked glycosylation II sec MPOLI complex | 2 GDP-alpha-D-mannose[Golgi] + KLMA 50032 OG M1 M8 GNG G1[Golgi] -> 2 GDP[Golgi] + KLMA 50032 OG M1 M8 GNG G2[Golgi] | Golgi | - | - | -
KLMA 50032 OG M1 M8 GLNG Golgi N linked glycosylation III sec MPoLII complex | 15.6 GDP-alpha-D-mannose[Golgi] + KLMA 50032 OG M1 M8 GNG G2[Golgi] -> 15.6 GDP[Golgi] + KLMA 50032 OG M1 M8 GNG G3[Golgi] | Golgi | - | - | -
KLMA 50032 OG M1 M8 GLNG Golgi N linked glycosylation II sec Mnn1p Mnn2p Mnn5p complex | 2 GDP-alpha-D-mannose[Golgi] + KLMA 50032 OG M1 M8 GNG G3[Golgi] -> 2 GDP[Golgi] + KLMA 50032 OG M1 M8 GNG G4[Golgi] | Golgi | - | - | -